Pathway: Metabolic pathways - Bordetella pertussis CS (part 6 of 7)
KEGG pathway bpc01100
Organism: Bordetella pertussis CS (Prokaryotes > Bacteria > Betaproteobacteria > Bordetella)
Genes are placed on KEGG's reference pathway by orthology. The organism may not use every step.

[Further reactions]
Pyruvate <=> (R)-Lactate. (R)-Lactate + NAD+ <=> Pyruvate + NADH + H+ (R00704, EC 1.1.1.28). Catalysed by D-lactate dehydrogenase (quinone): dld (BPTD_0658).
Pyruvate <=> L-Cysteine. L-Cysteine + H2O <=> Hydrogen sulfide + Pyruvate + Ammonia (R00782, EC 4.4.1.13). Catalysed by cysteine-S-conjugate beta-lyase: metC.
L-Cystine <=> Thiocysteine. L-Cystine + H2O <=> Pyruvate + Ammonia + Thiocysteine (R02408, EC 4.4.1.13). Catalysed by cysteine-S-conjugate beta-lyase: metC.
L-Cysteate <=> 3-Sulfopyruvate. L-Cysteate + 2-Oxoglutarate <=> 3-Sulfopyruvate + L-Glutamate (R02433, EC 2.6.1.1). Catalysed by aspartate aminotransferase: aspC.
Pyruvate <=> D-Alanine. D-Alanine + 2-Oxoglutarate <=> Pyruvate + D-Glutamate (R01148, EC 2.6.1.21). Catalysed by D-alanine transaminase: BPTD_0101, BPTD_0770.
D-Alanine <=> D-Alanyl-D-alanine. ATP + 2 D-Alanine <=> ADP + Orthophosphate + D-Alanyl-D-alanine (R01150, EC 6.3.2.4). Catalysed by D-alanine-D-alanine ligase: ddl (BPTD_2988).
D-Alanine <=> O-D-Alanyl-poly(ribitol phosphate). ATP + D-Alanine + Poly(ribitol phosphate) <=> AMP + Diphosphate + O-D-Alanyl-poly(ribitol phosphate) (R02718, EC 6.1.1.13). Catalysed by D-alanine--poly(phosphoribitol) ligase subunit 1: dltA (BPTD_2955); D-alanine--poly(phosphoribitol) ligase subunit 2: BPTD_2959.
Pyruvate <=> D-Alanine. D-Amino acid + Pyruvate <=> 2-Oxo acid + D-Alanine (R01344, EC 2.6.1.21). Catalysed by D-alanine transaminase: BPTD_0101, BPTD_0770.
Pyruvate <=> Mercaptopyruvate. Mercaptopyruvate + Thioredoxin <=> Hydrogen sulfide + Pyruvate + Thioredoxin disulfide (R03105, EC 2.8.1.2). Catalysed by thiosulfate/3-mercaptopyruvate sulfurtransferase: BPTD_2240.
3-Sulfinylpyruvate <=> 3-Sulfino-L-alanine. 3-Sulfino-L-alanine + 2-Oxoglutarate <=> 3-Sulfinylpyruvate + L-Glutamate (R02619, EC 2.6.1.1). Catalysed by aspartate aminotransferase: aspC.
L-Cysteine + [Enzyme]-cysteine <=> [Enzyme]-S-sulfanylcysteine. [Enzyme]-cysteine + L-Cysteine <=> [Enzyme]-S-sulfanylcysteine + L-Alanine (R07460, EC 2.8.1.7). Catalysed by cysteine desulfurase: iscS (BPTD_1776).
Taurine <=> Sulfoacetaldehyde. Taurine + Pyruvate <=> Sulfoacetaldehyde + L-Alanine (R05652, EC 2.6.1.77). Catalysed by taurine-pyruvate aminotransferase: BPTD_0724.
Pyruvate <=> (R)-Lactate. (R)-Lactate + Quinone <=> Pyruvate + Hydroquinone (R11591, EC 1.1.5.12). Catalysed by D-lactate dehydrogenase (quinone): dld.
Mercaptopyruvate <=> L-Cysteine. L-Cysteine + 2-Oxoglutarate <=> Mercaptopyruvate + Glutamate (R00896, EC 2.6.1.1). Catalysed by aspartate aminotransferase: aspC.
Phosphoenolpyruvate <=> Pyruvate. Nucleoside triphosphate + Pyruvate <=> NDP + Phosphoenolpyruvate (R02320, EC 2.7.1.40). Catalysed by pyruvate kinase: pykA.
Oxaloacetate <=> Pyruvate. Oxaloacetate + 2 Sodium cation <=> Pyruvate + CO2 + 2 Sodium cation (R12212, EC 7.2.4.2). Catalysed by oxaloacetate decarboxylase (Na+ extruding) subunit alpha: BPTD_0880.
2-Oxoglutarate <=> Succinyl-CoA. 2-Oxoglutarate + CoA + NAD+ <=> Succinyl-CoA + CO2 + NADH + H+ (R08549, EC 1.2.1.105). Catalysed by 2-oxoglutarate dehydrogenase E1 component: sucA; dihydrolipoyl dehydrogenase: lpdA, odhL, BPTD_1707; 2-oxoglutarate dehydrogenase E2 component (dihydrolipoamide succinyltransferase): odhB.
(3S)-Citramalyl-CoA <=> Itaconyl-CoA. (3S)-Citramalyl-CoA <=> Itaconyl-CoA + H2O (R02491, EC 4.2.1.56). Catalysed by itaconyl-CoA hydratase: BPTD_0451.
2-Methylpropanoyl-CoA <=> 2-Methylprop-2-enoyl-CoA. 2-Methylpropanoyl-CoA + Acceptor <=> 2-Methylprop-2-enoyl-CoA + Reduced acceptor (R02661, EC 1.3.8.7). Catalysed by acyl-CoA dehydrogenase: BPTD_0305, BPTD_0436, BPTD_0632.
2-Methylprop-2-enoyl-CoA <=> (S)-3-Hydroxyisobutyryl-CoA. 2-Methylprop-2-enoyl-CoA + H2O <=> (S)-3-Hydroxyisobutyryl-CoA (R04224, EC 4.2.1.17). Catalysed by enoyl-CoA hydratase: BPTD_3236.
(S)-3-Hydroxyisobutyrate <=> (S)-Methylmalonate semialdehyde. (S)-3-Hydroxyisobutyrate + NAD+ <=> (S)-Methylmalonate semialdehyde + NADH + H+ (R05066, EC 1.1.1.31). Catalysed by 3-hydroxyisobutyrate dehydrogenase: BPTD_1162, mmsB (BPTD_1431), BPTD_3017.
(S)-Methylmalonate semialdehyde <=> Propanoyl-CoA. (S)-Methylmalonate semialdehyde + CoA + NAD+ <=> Propanoyl-CoA + CO2 + NADH + H+ (R00935, EC 1.2.1.27). Catalysed by malonate-semialdehyde dehydrogenase (acetylating) / methylmalonate-semialdehyde dehydrogenase: BPTD_1597, BPTD_2374.
(S)-Methylmalonate semialdehyde <=> Methylmalonate. (S)-Methylmalonate semialdehyde + NAD+ + H2O <=> Methylmalonate + NADH + H+ (R03869, EC 1.2.1.3). Catalysed by aldehyde dehydrogenase (NAD+): BPTD_0468.
(S)-Methylmalonate semialdehyde <=> L-3-Aminoisobutanoate. L-Alanine + (S)-Methylmalonate semialdehyde <=> Pyruvate + L-3-Aminoisobutanoate (R04187, EC 2.6.1.18). Catalysed by beta-alanine--pyruvate transaminase: BPTD_3119.
(S)-Methylmalonate semialdehyde <=> L-3-Aminoisobutanoate. L-3-Aminoisobutanoate + 2-Oxoglutarate <=> (S)-Methylmalonate semialdehyde + L-Glutamate (R04188, EC 2.6.1.22). Catalysed by 4-aminobutyrate aminotransferase / (S)-3-amino-2-methylpropionate transaminase / 5-aminovalerate transaminase: BPTD_2257.
D-Phenylalanine <=> Phenylpyruvate. D-Phenylalanine + H2O + Quinone <=> Phenylpyruvate + Ammonia + Hydroquinone (R01374, EC 1.4.5.1). Catalysed by D-amino-acid dehydrogenase: dadA (BPTD_1795), BPTD_2175, BPTD_2976.
Phenylpyruvate <=> 2-Hydroxyphenylacetate. Phenylpyruvate + Oxygen <=> 2-Hydroxyphenylacetate + CO2 (R01372, EC 1.13.11.27). Catalysed by 4-hydroxyphenylpyruvate dioxygenase: bllY.
D-Phenylalanine <=> Phenylpyruvate. D-Phenylalanine + 2-Oxoglutarate <=> Phenylpyruvate + D-Glutamate (R01582, EC 2.6.1.21). Catalysed by D-alanine transaminase: BPTD_0101, BPTD_0770.
2-Phenylacetamide <=> Phenylacetic acid. 2-Phenylacetamide + H2O <=> Phenylacetic acid + Ammonia (R02540, EC 3.5.1.4). Catalysed by amidase: BPTD_0499, BPTD_0725, BPTD_2007.
3-Fumarylpyruvate <=> Fumarate + Pyruvate. 3-Fumarylpyruvate + H2O <=> Fumarate + Pyruvate (R01085, EC 3.7.1.20). Catalysed by fumarylpyruvate hydrolase: BPTD_2492.
Itaconate <=> Itaconyl-CoA. ATP + Itaconate + CoA <=> ADP + Orthophosphate + Itaconyl-CoA (R02404, EC 6.2.1.5). Catalysed by succinyl-CoA synthetase alpha subunit: sucD; succinyl-CoA synthetase beta subunit: sucC.
GTP <=> Guanosine 3'-diphosphate 5'-triphosphate. ATP + GTP <=> AMP + Guanosine 3'-diphosphate 5'-triphosphate (R00429, EC 2.7.6.5). Catalysed by GTP pyrophosphokinase: relA (BPTD_3534); GTP diphosphokinase / guanosine-3',5'-bis(diphosphate) 3'-diphosphatase: spoT (BPTD_1558).
Guanosine 3'-diphosphate 5'-triphosphate <=> Guanosine 3',5'-bis(diphosphate). Guanosine 3'-diphosphate 5'-triphosphate + H2O <=> Guanosine 3',5'-bis(diphosphate) + Orthophosphate (R03409, EC 3.6.1.11, 3.6.1.40). Catalysed by exopolyphosphatase / guanosine-5'-triphosphate,3'-diphosphate pyrophosphatase: ppx (BPTD_1066).
Guanosine 3',5'-bis(diphosphate) <=> GDP. Guanosine 3',5'-bis(diphosphate) + H2O <=> GDP + Diphosphate (R00336, EC 3.1.7.2). Catalysed by GTP diphosphokinase / guanosine-3',5'-bis(diphosphate) 3'-diphosphatase: spoT.
GDP <=> GTP. GTP + Pyruvate <=> GDP + Phosphoenolpyruvate (R00430, EC 2.7.1.40). Catalysed by pyruvate kinase: pykA.
Xanthosine 5'-phosphate <=> Xanthosine. Xanthosine 5'-phosphate + H2O <=> Xanthosine + Orthophosphate (R02719, EC 3.1.3.5). Catalysed by 5'-nucleotidase: BPTD_0239; 5'/3'-nucleotidase: surE.
dGTP <=> dGMP. dGTP + H2O <=> dGMP + Diphosphate (R01855, EC 3.6.1.-). Catalysed by XTP/dITP diphosphohydrolase: BPTD_1575.
dGTP <=> Deoxyguanosine. dGTP + H2O <=> Deoxyguanosine + Triphosphate (R01856, EC 3.1.5.1). Catalysed by dGTPase: BPTD_3603.
Deoxyguanosine <=> dGMP. dGMP + H2O <=> Deoxyguanosine + Orthophosphate (R01968, EC 3.1.3.5). Catalysed by 5'-nucleotidase: BPTD_0239; 5'/3'-nucleotidase: surE.
Dihydrofolate <=> Folate. Dihydrofolate + NAD+ <=> Folate + NADH + H+ (R02235, EC 1.5.1.3). Catalysed by dihydrofolate reductase: folA.
Folate <=> Tetrahydrofolate. Tetrahydrofolate + 2 NAD+ <=> Folate + 2 NADH + 2 H+ (R00937, EC 1.5.1.3). Catalysed by dihydrofolate reductase: folA.
Tetrahydrofolate <=> 10-Formyltetrahydrofolate. 10-Formyltetrahydrofolate + H2O <=> Formate + Tetrahydrofolate (R00944, EC 3.5.1.10). Catalysed by formyltetrahydrofolate deformylase: purU (BPTD_2471), purU (BPTD_3214).
Folinic acid <=> 5,10-Methenyltetrahydrofolate. ATP + Folinic acid + H+ <=> ADP + Orthophosphate + 5,10-Methenyltetrahydrofolate (R02301, EC 6.3.3.2). Catalysed by 5-formyltetrahydrofolate cyclo-ligase: BPTD_3025.
Tetrahydrofolate <=> 10-Formyltetrahydrofolate. L-Methionyl-tRNA + 10-Formyltetrahydrofolate <=> Tetrahydrofolate + N-Formylmethionyl-tRNA (R03940, EC 2.1.2.9). Catalysed by methionyl-tRNA formyltransferase: fmt (BPTD_0560).
Folate <=> Tetrahydrofolate. Tetrahydrofolate + 2 NADP+ <=> Folate + 2 NADPH + 2 H+ (R00940, EC 1.5.1.3). Catalysed by dihydrofolate reductase: folA.
Dihydrofolate <=> Folate. Dihydrofolate + NADP+ <=> Folate + NADPH + H+ (R02236, EC 1.5.1.3). Catalysed by dihydrofolate reductase: folA.
L-Methionine <=> Methanethiol. O-Acetyl-L-homoserine + Methanethiol <=> L-Methionine + Acetate (R00651, EC 2.5.1.49). Catalysed by O-acetylhomoserine (thiol)-lyase: BPTD_3475.
Thiosulfate <=> Sulfite. Thiosulfate + Cyanide ion <=> Sulfite + Thiocyanate (R01931, EC 2.8.1.1). Catalysed by thiosulfate/3-mercaptopyruvate sulfurtransferase: BPTD_2240.
P1,P4-Bis(5'-adenosyl)tetraphosphate <=> ADP. P1,P4-Bis(5'-adenosyl)tetraphosphate + H2O <=> 2 ADP (R00125, EC 3.6.1.41). Catalysed by bis(5'-nucleosyl)-tetraphosphatase (symmetrical): apaH (BPTD_0319).
AMP <=> Adenine. AMP + H2O <=> Adenine + D-Ribose 5-phosphate (R00182, EC 3.2.2.4). Catalysed by AMP nucleosidase: amn (BPTD_1565).
AMP <=> Adenosine. ATP + Adenosine <=> ADP + AMP (R00185, EC 2.7.1.20). Catalysed by adenosine kinase: BPTD_2961.
Adenosine <=> Adenine. Adenosine + Orthophosphate <=> Adenine + alpha-D-Ribose 1-phosphate (R01561, EC 2.4.2.1). Catalysed by purine-nucleoside/S-methyl-5'-thioadenosine phosphorylase / adenosine deaminase: BPTD_1140.
AMP <=> Adenine. AMP + Diphosphate <=> Adenine + 5-Phospho-alpha-D-ribose 1-diphosphate (R00190, EC 2.4.2.7). Catalysed by adenine phosphoribosyltransferase: apt (BPTD_0266).
3',5'-Cyclic AMP <=> AMP. 3',5'-Cyclic AMP + H2O <=> AMP (R00191, EC 3.1.4.53). Catalysed by 3',5'-cyclic-AMP phosphodiesterase: BPTD_0121, BPTD_3692.
dATP <=> dADP. dATP + Pyruvate <=> dADP + Phosphoenolpyruvate (R01138, EC 2.7.1.40). Catalysed by pyruvate kinase: pykA.
dADP <=> dAMP. ATP + dAMP <=> ADP + dADP (R01547, EC 2.7.4.3). Catalysed by adenylate kinase: adk.
dAMP <=> Deoxyadenosine. dAMP + H2O <=> Deoxyadenosine + Orthophosphate (R02088, EC 3.1.3.5). Catalysed by 5'-nucleotidase: BPTD_0239; 5'/3'-nucleotidase: surE.
Methanesulfonic acid <=> Sulfite. Methanesulfonic acid + NADH + H+ + Oxygen <=> Formaldehyde + NAD+ + Sulfite + H2O (R09513, EC 1.14.13.111). Catalysed by toluene monooxygenase electron transfer component: BPTD_0064.
L-Methionine <=> L-Methionine S-oxide. L-Methionine + Thioredoxin disulfide + H2O <=> L-Methionine S-oxide + Thioredoxin (R02025, EC 1.8.4.14). Catalysed by L-methionine (R)-S-oxide reductase: BPTD_3631.
Cob(I)yrinate a,c diamide <=> Adenosyl cobyrinate a,c diamide. Cob(I)yrinate a,c diamide + ATP <=> Adenosyl cobyrinate a,c diamide + Triphosphate (R05220, EC 2.5.1.17). Catalysed by cob(I)alamin adenosyltransferase: BPTD_3053.
1-(5'-Phosphoribosyl)-5-amino-4-imidazolecarboxamide <=> 5-Amino-4-imidazolecarboxyamide. 1-(5'-Phosphoribosyl)-5-amino-4-imidazolecarboxamide + Diphosphate <=> 5-Amino-4-imidazolecarboxyamide + 5-Phospho-alpha-D-ribose 1-diphosphate (R04378, EC 2.4.2.7). Catalysed by adenine phosphoribosyltransferase: apt.
Dimethylallyl diphosphate <=> tRNA containing 6-isopentenyladenosine. Dimethylallyl diphosphate + tRNA adenine <=> Diphosphate + tRNA containing 6-isopentenyladenosine (R01122, EC 2.5.1.75). Catalysed by tRNA dimethylallyltransferase: miaA (BPTD_0286).
D-Fructose 1-phosphate <=> Glycerone phosphate. D-Fructose 1-phosphate <=> Glycerone phosphate + D-Glyceraldehyde (R02568, EC 4.1.2.13). Catalysed by fructose-bisphosphate aldolase, class II: fba.
D-Mannose <=> D-Mannose 6-phosphate. Protein N(pi)-phospho-L-histidine + D-Mannose <=> Protein histidine + D-Mannose 6-phosphate (R02630, EC 2.7.1.191). Catalysed by mannose PTS system EIIA component: BPTD_1482.
CTP <=> CMP. CTP + H2O <=> CMP + Diphosphate (R00515, EC 3.6.1.-). Catalysed by nucleoside triphosphate pyrophosphatase: maf (BPTD_2273).
CMP <=> Cytidine. CMP + H2O <=> Cytidine + Orthophosphate (R00511, EC 3.1.3.5). Catalysed by 5'-nucleotidase: BPTD_0239; 5'/3'-nucleotidase: surE.
CDP <=> CMP. ATP + CMP <=> ADP + CDP (R00512, EC 2.7.4.25). Catalysed by CMP/dCMP kinase: cmk (BPTD_0945).
dCTP <=> dUTP. dCTP + H2O <=> dUTP + Ammonia (R02325, EC 3.5.4.13). Catalysed by dCTP deaminase: dcd (BPTD_0182).
dUDP <=> dUMP. ATP + dUMP <=> ADP + dUDP (R02098, EC 2.7.4.9). Catalysed by dTMP kinase: tmk.
D-Lysine <=> 6-Amino-2-oxohexanoate. D-Lysine + 2-Oxo acid <=> 6-Amino-2-oxohexanoate + D-Amino acid (R02851, EC 2.6.1.21). Catalysed by D-alanine transaminase: BPTD_0101, BPTD_0770.
L-Serine <=> Dehydroalanine. L-Serine <=> Dehydroalanine + H2O (R00590, EC 4.3.1.17). Catalysed by L-serine dehydratase: sdaA.
L-Serine <=> 5,10-Methylenetetrahydromethanopterin. L-Serine + 5,6,7,8-Tetrahydromethanopterin <=> 5,10-Methylenetetrahydromethanopterin + Glycine + H2O (R09099, EC 2.1.2.1). Catalysed by glycine hydroxymethyltransferase: glyA.
N-Acetyl-D-glucosamine <=> N-Acetyl-alpha-D-glucosamine 1-phosphate. N-Acetyl-D-glucosamine + ATP <=> N-Acetyl-alpha-D-glucosamine 1-phosphate + ADP (R08968, EC 2.7.1.162, 2.7.1.-). Catalysed by N-acetylmuramate 1-kinase: BPTD_3285.
Chitobiose <=> N-Acetyl-D-glucosamine. Chitobiose + H2O <=> 2 N-Acetyl-D-glucosamine (R00022, EC 3.2.1.52). Catalysed by beta-N-acetylhexosaminidase: nagZ (BPTD_2047).
Uroporphyrinogen I <=> Coproporphyrinogen I. Uroporphyrinogen I <=> Coproporphyrinogen I + 4 CO2 (R04972, EC 4.1.1.37). Catalysed by uroporphyrinogen decarboxylase: hemE.
Heme <=> Heme O. Heme + H2O + trans,trans-Farnesyl diphosphate <=> Heme O + Diphosphate (R07411, EC 2.5.1.141). Catalysed by heme o synthase: BPTD_3680.
Heme O <=> Heme A. Heme O + H2O + 2 Acceptor <=> Heme A + 2 Reduced acceptor (R07412, EC 1.17.99.9). Catalysed by heme a synthase: BPTD_3681.
Hydroxyproline <=> L-1-Pyrroline-3-hydroxy-5-carboxylate. Hydroxyproline + NAD+ <=> L-1-Pyrroline-3-hydroxy-5-carboxylate + NADH + H+ (R03291, EC 1.5.1.2). Catalysed by pyrroline-5-carboxylate reductase: proC.
Hydroxyproline <=> L-1-Pyrroline-3-hydroxy-5-carboxylate. Hydroxyproline + NADP+ <=> L-1-Pyrroline-3-hydroxy-5-carboxylate + NADPH + H+ (R03293, EC 1.5.1.2). Catalysed by pyrroline-5-carboxylate reductase: proC.
alpha-D-Ribose 1-phosphate <=> D-Ribose 5-phosphate (R01057, EC 5.4.2.2). Catalysed by phosphomannomutase / phosphoglucomutase: pgm.
UMP <=> UTP. UTP + H2O <=> UMP + Diphosphate (R00662, EC 3.6.1.-). Catalysed by nucleoside triphosphate pyrophosphatase: maf.
UMP <=> Uridine. UMP + H2O <=> Uridine + Orthophosphate (R00963, EC 3.1.3.5). Catalysed by 5'-nucleotidase: BPTD_0239; 5'/3'-nucleotidase: surE.
UMP <=> Uracil. UMP + Diphosphate <=> Uracil + 5-Phospho-alpha-D-ribose 1-diphosphate (R00966, EC 2.4.2.9). Catalysed by uracil phosphoribosyltransferase: upp (BPTD_1045).
Thiamin diphosphate <=> Thiamin monophosphate. Thiamin diphosphate + H2O <=> Thiamin monophosphate + Orthophosphate (R00615, EC 3.6.1.-). Catalysed by ribosome biogenesis GTPase / thiamine phosphate phosphatase: BPTD_2646.
Thiamin diphosphate <=> Thiamin triphosphate. Thiamin diphosphate + ADP <=> Thiamin triphosphate + AMP (R11319, EC 2.7.4.3). Catalysed by adenylate kinase: adk.
1-Phosphatidyl-D-myo-inositol <=> Inositol 1-phosphate. 1-Phosphatidyl-D-myo-inositol + H2O <=> Inositol 1-phosphate + 1,2-Diacyl-sn-glycerol (R03332, EC 3.1.4.3). Catalysed by phospholipase C: BPTD_2296.
Inositol 1-phosphate <=> myo-Inositol. Inositol 1-phosphate + H2O <=> myo-Inositol + Orthophosphate (R01185, EC 3.1.3.25). Catalysed by myo-inositol-1(or 4)-monophosphatase: suhB, BPTD_2766.
2-Polyprenyl-6-methoxyphenol <=> 2-Polyprenyl-6-methoxy-1,4-benzoquinone. 2-Polyprenyl-6-methoxyphenol + Oxygen <=> 2-Polyprenyl-6-methoxy-1,4-benzoquinone + H2O (R08773, EC 1.14.13.-). Catalysed by 2-octaprenyl-6-methoxyphenol hydroxylase: BPTD_3365.
2-Polyprenyl-6-methoxy-1,4-benzoquinone <=> 2-Polyprenyl-3-methyl-6-methoxy-1,4-benzoquinone. 2-Polyprenyl-6-methoxy-1,4-benzoquinone + S-Adenosyl-L-methionine <=> 2-Polyprenyl-3-methyl-6-methoxy-1,4-benzoquinone + S-Adenosyl-L-homocysteine (R08774). Catalysed by demethylmenaquinone methyltransferase / 2-methoxy-6-polyprenyl-1,4-benzoquinol methylase: ubiE.
2-Polyprenyl-3-methyl-6-methoxy-1,4-benzoquinone <=> 2-Polyprenyl-3-methyl-5-hydroxy-6-methoxy-1,4-benzoquinone. 2-Polyprenyl-3-methyl-6-methoxy-1,4-benzoquinone + Reduced acceptor + Oxygen <=> 2-Polyprenyl-3-methyl-5-hydroxy-6-methoxy-1,4-benzoquinone + Acceptor + H2O (R08775, EC 1.14.13.-). Catalysed by 3-demethoxyubiquinol 3-hydroxylase: BPTD_3114.
Links Ubiquinol and Ubiquinone. 2 Ubiquinol + Oxygen + 4 H+ <=> 2 Ubiquinone + 2 H2O + 4 H+ (R11325, EC 7.1.1.7). Catalysed by cytochrome bd ubiquinol oxidase subunit I: cydA (BPTD_0271), BPTD_3184, ubiquinol; cytochrome bd ubiquinol oxidase subunit II: ubiquinol, cydB (BPTD_0270), BPTD_3183.
Links Ubiquinol and Ubiquinone. 2 Ubiquinol + Oxygen + 8 H+ <=> 2 Ubiquinone + 2 H2O + 8 H+ (R11335, EC 7.1.1.3). Catalysed by cytochrome o ubiquinol oxidase subunit II: cyoA (BPTD_2902); cytochrome o ubiquinol oxidase subunit I: BPTD_2688, cyoB (BPTD_2901).
Carboxynorspermidine <=> Norspermidine. Carboxynorspermidine <=> Norspermidine + CO2 (R09082, EC 4.1.1.96). Catalysed by carboxynorspermidine decarboxylase: nspC (BPTD_0733).
meso-2,6-Diaminoheptanedioate <=> UDP-N-acetylmuramoyl-L-alanyl-gamma-D-glutamyl-meso-2,6-diaminopimelate. ATP + UDP-N-acetylmuramoyl-L-alanyl-D-glutamate + meso-2,6-Diaminoheptanedioate <=> ADP + Orthophosphate + UDP-N-acetylmuramoyl-L-alanyl-gamma-D-glutamyl-meso-2,6-diaminopimelate (R02788, EC 6.3.2.13). Catalysed by MurE/MurF fusion protein: murE (BPTD_2994).
UDP-N-acetylmuramoyl-L-alanyl-gamma-D-glutamyl-meso-2,6-diaminopimelate <=> UDP-N-acetylmuramoyl-L-alanyl-D-glutamyl-6-carboxy-L-lysyl-D-alanyl-D-alanine. ATP + UDP-N-acetylmuramoyl-L-alanyl-gamma-D-glutamyl-meso-2,6-diaminopimelate + D-Alanyl-D-alanine <=> ADP + Orthophosphate + UDP-N-acetylmuramoyl-L-alanyl-D-glutamyl-6-carboxy-L-lysyl-D-alanyl-D-alanine (R04617, EC 6.3.2.10). Catalysed by MurE/MurF fusion protein: murE.
UDP-N-acetylmuramoyl-L-alanyl-D-glutamyl-6-carboxy-L-lysyl-D-alanyl-D-alanine <=> Undecaprenyl-diphospho-N-acetylmuramoyl-L-alanyl-D-glutamyl-meso-2,6-diaminopimeloyl-D-alanyl-D-alanine. UDP-N-acetylmuramoyl-L-alanyl-D-glutamyl-6-carboxy-L-lysyl-D-alanyl-D-alanine + di-trans,poly-cis-Undecaprenyl phosphate <=> UMP + Undecaprenyl-diphospho-N-acetylmuramoyl-L-alanyl-D-glutamyl-meso-2,6-diaminopimeloyl-D-alanyl-D-alanine (R05630, EC 2.7.8.13). Catalysed by phospho-N-acetylmuramoyl-pentapeptide-transferase: mraY (BPTD_2993).
Undecaprenyl-diphospho-N-acetylmuramoyl-L-alanyl-D-glutamyl-meso-2,6-diaminopimeloyl-D-alanyl-D-alanine <=> Undecaprenyl-diphospho-N-acetylmuramoyl-(N-acetylglucosamine)-L-alanyl-D-glutamyl-meso-2,6-diaminopimeloyl-D-alanyl-D-alanine. Undecaprenyl-diphospho-N-acetylmuramoyl-L-alanyl-D-glutamyl-meso-2,6-diaminopimeloyl-D-alanyl-D-alanine + UDP-N-acetyl-alpha-D-glucosamine <=> Undecaprenyl-diphospho-N-acetylmuramoyl-(N-acetylglucosamine)-L-alanyl-D-glutamyl-meso-2,6-diaminopimeloyl-D-alanyl-D-alanine + UDP (R05032, EC 2.4.1.227). Catalysed by UDP-N-acetylglucosamine--N-acetylmuramyl-(pentapeptide) pyrophosphoryl-undecaprenol N-acetylglucosamine transferase: murG (BPTD_2990).
D-Glucuronolactone <=> D-Glucarate. D-Glucuronolactone + NAD+ + 2 H2O <=> D-Glucarate + NADH + H+ (R02957, EC 1.2.1.3). Catalysed by aldehyde dehydrogenase (NAD+): BPTD_0468.
2,5-Dioxopentanoate <=> 2-Oxoglutarate. 2,5-Dioxopentanoate + NAD+ + H2O <=> 2-Oxoglutarate + NADH + H+ (R11768, EC 1.2.1.-). Catalysed by alpha-ketoglutaric semialdehyde dehydrogenase: BPTD_0205, BPTD_0355.
5-Dehydro-4-deoxy-D-glucarate <=> 2-Hydroxy-3-oxopropanoate. 5-Dehydro-4-deoxy-D-glucarate <=> Pyruvate + 2-Hydroxy-3-oxopropanoate (R02754, EC 4.1.2.20). Catalysed by 2-dehydro-3-deoxyglucarate aldolase: BPTD_2730.
Indole-3-acetaldehyde <=> Indole-3-acetate. Indole-3-acetaldehyde + NAD+ + H2O <=> Indole-3-acetate + NADH + H+ (R02678, EC 1.2.1.3). Catalysed by aldehyde dehydrogenase (NAD+): BPTD_0468.
(Indol-3-yl)acetamide <=> Indole-3-acetate. (Indol-3-yl)acetamide + H2O <=> Indole-3-acetate + Ammonia (R03096, EC 3.5.1.4). Catalysed by amidase: BPTD_0499, BPTD_0725, BPTD_2007.
4-Hydroxybenzoyl-CoA <=> 4-Hydroxybenzoate. 4-Hydroxybenzoyl-CoA + H2O <=> 4-Hydroxybenzoate + CoA (R01301, EC 3.1.2.23). Catalysed by 4-hydroxybenzoyl-CoA thioesterase: BPTD_0307.
Phenylacetyl-CoA <=> Phenylacetic acid. Phenylacetyl-CoA + H2O <=> Phenylacetic acid + CoA (R09840, EC 3.1.2.-). Catalysed by acyl-CoA thioesterase: paaI (BPTD_2633).
3-Oxoadipyl-CoA <=> 3-Oxoadipate. Succinyl-CoA + 3-Oxoadipate <=> Succinate + 3-Oxoadipyl-CoA (R02990, EC 2.8.3.6). Catalysed by 3-oxoadipate CoA-transferase, alpha subunit: catI (BPTD_0219), pcaI (BPTD_1766); 3-oxoadipate CoA-transferase, beta subunit: catJ (BPTD_0220), pcaJ (BPTD_1767).
L-Formylkynurenine <=> Formylanthranilate. L-Formylkynurenine + H2O <=> Formylanthranilate + L-Alanine (R03936, EC 3.7.1.3). Catalysed by kynureninase: BPTD_0562.
Formylanthranilate <=> Anthranilate. Formylanthranilate + H2O <=> Formate + Anthranilate (R00988, EC 3.5.1.9). Catalysed by arylformamidase: BPTD_1224.
Anthranilate <=> L-Kynurenine. L-Kynurenine + H2O <=> Anthranilate + L-Alanine (R00987, EC 3.7.1.3). Catalysed by kynureninase: BPTD_0562.
3-Hydroxyanthranilate <=> Cinnavalininate. 2 3-Hydroxyanthranilate + 4 Oxygen <=> Cinnavalininate + 2 Superoxide + 2 Hydrogen peroxide + 2 H+ (R02670, EC 1.11.1.6). Catalysed by catalase: katA (BPTD_3795).
Nicotinate D-ribonucleotide <=> Nicotinate. Nicotinate D-ribonucleotide + Diphosphate + ADP + Orthophosphate <=> Nicotinate + 5-Phospho-alpha-D-ribose 1-diphosphate + ATP + H2O + H+ (R01724, EC 6.3.4.21). Catalysed by nicotinate phosphoribosyltransferase: pncB (BPTD_3530).
Nicotinate <=> Nicotinamide. Nicotinamide + H2O <=> Nicotinate + Ammonia (R01268, EC 3.5.1.19). Catalysed by nicotinamidase/pyrazinamidase: BPTD_3455.
Nicotinate D-ribonucleotide <=> Deamino-NAD+. Deamino-NAD+ + H2O <=> AMP + Nicotinate D-ribonucleotide (R03004, EC 3.6.1.22). Catalysed by NAD+ diphosphatase: nudC (BPTD_3656).
Nicotinate D-ribonucleotide <=> Nicotinate D-ribonucleoside. Nicotinate D-ribonucleotide + H2O <=> Nicotinate D-ribonucleoside + Orthophosphate (R03346, EC 3.1.3.5). Catalysed by 5'-nucleotidase: BPTD_0239; 5'/3'-nucleotidase: surE.
NAD+ <=> NADP+. ATP + NAD+ <=> ADP + NADP+ (R00104, EC 2.7.1.23). Catalysed by NAD+ kinase: ppnK (BPTD_2462).
NAD+ <=> NADP+. NADPH + NAD+ + H+ <=> NADP+ + NADH + H+ (R13176, EC 7.1.1.1). Catalysed by proton-translocating NAD(P)+ transhydrogenase subunit alpha: pntaA (BPTD_2866).
dGDP <=> dGTP. dGTP + Pyruvate <=> dGDP + Phosphoenolpyruvate (R01858, EC 2.7.1.40). Catalysed by pyruvate kinase: pykA.
dGDP <=> dGMP. ATP + dGMP <=> ADP + dGDP (R02090, EC 2.7.4.8). Catalysed by guanylate kinase: gmk.
dCDP <=> dCMP. ATP + dCMP <=> ADP + dCDP (R01665, EC 2.7.4.25). Catalysed by CMP/dCMP kinase: cmk.
L-Alanine <=> D-Alanine (R00401, EC 5.1.1.1). Catalysed by alanine racemase: dadX (BPTD_1212), alr (BPTD_2190).
Formate <=> CO2. Formate + NAD+ <=> H+ + CO2 + NADH (R00519, EC 1.17.1.9). Catalysed by formate dehydrogenase: BPTD_1495; formate dehydrogenase major subunit: fdhA (BPTD_1455); formate dehydrogenase subunit gamma: fdhC (BPTD_1458).
4-Guanidinobutanamide <=> 4-Guanidinobutanoate. 4-Guanidinobutanamide + H2O <=> 4-Guanidinobutanoate + Ammonia (R03180, EC 3.5.1.4). Catalysed by amidase: BPTD_0499, BPTD_0725, BPTD_2007.
D-Arginine <=> 5-Guanidino-2-oxopentanoate. D-Arginine + 2-Oxo acid <=> 5-Guanidino-2-oxopentanoate + D-Amino acid (R02924, EC 2.6.1.21). Catalysed by D-alanine transaminase: BPTD_0101, BPTD_0770.
Indole <=> L-Tryptophan. L-Serine + Indole <=> L-Tryptophan + H2O (R00674, EC 4.2.1.20). Catalysed by tryptophan synthase alpha chain: trpA; tryptophan synthase beta chain: trpB.
Pyridoxal phosphate <=> Pyridoxamine phosphate. Pyridoxamine phosphate + H2O + Oxygen <=> Pyridoxal phosphate + Ammonia + Hydrogen peroxide (R00277, EC 1.4.3.5). Catalysed by pyridoxamine 5'-phosphate oxidase: pdxH.
Pyridoxamine phosphate <=> Pyridoxamine. ATP + Pyridoxamine <=> ADP + Pyridoxamine phosphate (R02493, EC 2.7.1.35). Catalysed by pyridoxine kinase: pdxK.
Androstenedione <=> Androsta-1,4-diene-3,17-dione. Androstenedione + Acceptor <=> Androsta-1,4-diene-3,17-dione + Reduced acceptor (R09884, EC 1.3.99.4). Catalysed by 3-oxosteroid 1-dehydrogenase: BPTD_3450.
dTTP <=> dTMP. dTTP + H2O <=> dTMP + Diphosphate (R11323, EC 3.6.1.-). Catalysed by nucleoside triphosphate pyrophosphatase: maf.
Thymidine <=> dTMP. dTMP + H2O <=> Thymidine + Orthophosphate (R01569, EC 3.1.3.5). Catalysed by 5'-nucleotidase: BPTD_0239; 5'/3'-nucleotidase: surE.
Toluene <=> 4-Cresol. Toluene + NADH + H+ + Oxygen <=> 4-Cresol + NAD+ + H2O (R05666, EC 1.14.13.236). Catalysed by toluene monooxygenase electron transfer component: BPTD_0064.
7,8-Diaminononanoate <=> 8-Amino-7-(carboxyamino)nonanoate. 7,8-Diaminononanoate + CO2 <=> 8-Amino-7-(carboxyamino)nonanoate (R12933, EC 6.3.3.3). Catalysed by dethiobiotin synthetase: BPTD_2128.
Pimeloyl-CoA <=> 6-Carboxyhex-2-enoyl-CoA. Pimeloyl-CoA + NAD+ <=> 6-Carboxyhex-2-enoyl-CoA + NADH + H+ (R05311, EC 1.3.1.62). Catalysed by pimeloyl-CoA dehydrogenase large subunit: BPTD_0660; pimeloyl-CoA dehydrogenase small subunit: BPTD_0659.
3-Hydroxypimeloyl-CoA <=> 3-Oxopimeloyl-CoA. 3-Hydroxypimeloyl-CoA + NAD+ <=> 3-Oxopimeloyl-CoA + NADH + H+ (R05305, EC 1.1.1.35). Catalysed by 3-hydroxyacyl-CoA dehydrogenase: BPTD_0676.
3-Oxopimeloyl-CoA <=> Glutaryl-CoA. 3-Oxopimeloyl-CoA + CoA <=> Glutaryl-CoA + Acetyl-CoA (R05586, EC 2.3.1.16). Catalysed by acetyl-CoA acyltransferase: BPTD_0675.
Biotin <=> Biotinyl-5'-AMP. ATP + Biotin <=> Diphosphate + Biotinyl-5'-AMP (R01074, EC 6.3.4.15). Catalysed by BirA family transcriptional regulator, biotin operon repressor / biotin---[acetyl-CoA-carboxylase] ligase: birA (BPTD_0094).
Biotinyl-5'-AMP <=> Holo-[carboxylase]. Biotinyl-5'-AMP + Apo-[carboxylase] <=> AMP + Holo-[carboxylase] (R05145, EC 6.3.4.15). Catalysed by BirA family transcriptional regulator, biotin operon repressor / biotin---[acetyl-CoA-carboxylase] ligase: birA.
Urea <=> HCO3-. Urea + 2 H2O <=> HCO3- + 2 Ammonia (R13420, EC 3.5.1.5). Catalysed by urease subunit alpha: ureC (BPTD_3130); urease subunit beta: ureB (BPTD_3131); urease subunit gamma: ureA (BPTD_3133).
HCO3- <=> CO2. HCO3- + H+ <=> CO2 + H2O (R10092, EC 4.2.1.1). Catalysed by carbonic anhydrase: BPTD_3377.
Starch <=> Dextrin. Starch <=> Dextrin + Maltose (R02112, EC 3.2.1.1). Catalysed by maltose alpha-D-glucosyltransferase / alpha-amylase: BPTD_1316.
Maltodextrin <=> Maltose. Maltodextrin + H2O <=> Maltose (R11262, EC 3.2.1.1). Catalysed by maltose alpha-D-glucosyltransferase / alpha-amylase: BPTD_1316.
Maltose <=> alpha,alpha-Trehalose (R01557, EC 5.4.99.16). Catalysed by maltose alpha-D-glucosyltransferase / alpha-amylase: BPTD_1316.
4a-Hydroxytetrahydrobiopterin <=> Dihydrobiopterin. 4a-Hydroxytetrahydrobiopterin <=> Dihydrobiopterin + H2O (R04734, EC 4.2.1.96). Catalysed by 4a-hydroxytetrahydrobiopterin dehydratase: phhB (BPTD_3282).
Tetrahydrobiopterin <=> 7,8-Dihydrobiopterin. Tetrahydrobiopterin + NADP+ <=> 7,8-Dihydrobiopterin + NADPH + H+ (R11765, EC 1.5.1.3). Catalysed by dihydrofolate reductase: folA.
O-Acetyl-L-serine <=> S-Sulfo-L-cysteine. O-Acetyl-L-serine + Thiosulfate <=> S-Sulfo-L-cysteine + Acetate (R03132, EC 2.5.1.144). Catalysed by S-sulfo-L-cysteine synthase (O-acetyl-L-serine-dependent): cysM (BPTD_0954).
Galactosylceramide <=> Sulfatide. Sulfatide + H2O <=> Galactosylceramide + Sulfate (R04856, EC 3.1.6.1). Catalysed by arylsulfatase: BPTD_1615.
Reduced FMN <=> Prenylated FMNH2. Dimethylallyl phosphate + Reduced FMN <=> Prenylated FMNH2 + Orthophosphate (R11225, EC 2.5.1.129). Catalysed by flavin prenyltransferase: BPTD_0688.
S-(Hydroxymethyl)glutathione <=> S-Formylglutathione. S-(Hydroxymethyl)glutathione + NAD+ <=> S-Formylglutathione + NADH + H+ (R06983, EC 1.1.1.284). Catalysed by S-(hydroxymethyl)glutathione dehydrogenase / alcohol dehydrogenase: adhI.
S-Formylglutathione <=> Formate. S-Formylglutathione + H2O <=> Formate + Glutathione (R00527, EC 3.1.2.12). Catalysed by S-formylglutathione hydrolase: BPTD_3695.
N-Methyl-L-glutamate <=> Formaldehyde. N-Methyl-L-glutamate + Acceptor + H2O <=> L-Glutamate + Formaldehyde + Reduced acceptor (R00609, EC 1.5.99.5). Catalysed by methylglutamate dehydrogenase subunit A: soxB (BPTD_2475); methylglutamate dehydrogenase subunit B: soxD (BPTD_2474); methylglutamate dehydrogenase subunit C: soxA (BPTD_2473); methylglutamate dehydrogenase subunit D: soxG (BPTD_2472).
Molybdoenzyme molybdenum cofactor <=> Guanylyl molybdenum cofactor. Molybdoenzyme molybdenum cofactor + GTP <=> Guanylyl molybdenum cofactor + Diphosphate (R11581, EC 2.7.7.77). Catalysed by molybdenum cofactor guanylyltransferase: mobA (BPTD_1449).
Molybdoenzyme molybdenum cofactor <=> Cytidylyl molybdenum cofactor. Molybdoenzyme molybdenum cofactor + CTP <=> Cytidylyl molybdenum cofactor + Diphosphate (R11582, EC 2.7.7.76). Catalysed by molybdenum cofactor cytidylyltransferase: BPTD_0586.
Ureidoacrylate <=> Aminoacrylate. Ureidoacrylate + H2O <=> Aminoacrylate + Carbamate (R09980, EC 3.5.1.110). Catalysed by ureidoacrylate peracid hydrolase: BPTD_2939.
5-Oxoproline <=> L-Glutamate. ATP + 5-Oxoproline + 2 H2O <=> ADP + Orthophosphate + L-Glutamate (R00251, EC 3.5.2.9). Catalysed by 5-oxoprolinase (ATP-hydrolysing): oplaH (BPTD_1867).
